Cardiolipin Biosynthesis CL(22:5(7Z,10Z,13Z,16Z,19Z)/16:0/18:4(6Z,9Z,12Z,15Z)/22:5(4Z,7Z,10Z,13Z,16Z)) (SMP0683567)

Organism: Rattus norvegicus
Category: Metabolite Pathway / Metabolic

Summary:
Cardiolipin (CL) is an important component of the inner mitochondrial membrane where it constitutes about 20% of the total lipid composition. It is essential for the optimal function of numerous enzymes that are involved in mitochondrial energy metabolism (Wikipedia). Cardiolipin biosynthesis occurs mainly in the mitochondria, but there also exists an alternative synthesis route for CDP-diacylglycerol that takes place in the endoplasmic reticulum. This second route may supplement this pathway. All membrane-localized enzymes are coloured dark green in the image. First, dihydroxyacetone phosphate (or glycerone phosphate) from glycolysis is used by the cytosolic enzyme glycerol-3-phosphate dehydrogenase [NAD(+)] to synthesize sn-glycerol 3-phosphate. Second, the mitochondrial outer membrane enzyme glycerol-3-phosphate acyltransferase esterifies an acyl-group to the sn-1 position of sn-glycerol 3-phosphate to form 1-acyl-sn-glycerol 3-phosphate (lysophosphatidic acid or LPA). Third, the enzyme 1-acyl-sn-glycerol-3-phosphate acyltransferase converts LPA into phosphatidic acid (PA or 1,2-diacyl-sn-glycerol 3-phosphate) by esterifying an acyl-group to the sn-2 position of the glycerol backbone. PA is then transferred to the inner mitochondrial membrane to continue cardiolipin synthesis. Fourth, magnesium-dependent phosphatidate cytidylyltransferase catalyzes the conversion of PA into CDP-diacylglycerol. Fifth, CDP-diacylglycerol--glycerol-3-phosphate 3-phosphatidyltransferase synthesizes phosphatidylglycerophosphate (PGP). Sixth, phosphatidylglycerophosphatase and protein-tyrosine phosphatase dephosphorylates PGP to form phosphatidylglycerol (PG). Last, cardiolipin synthase catalyzes the synthesis of cardiolipin by transferring a phosphatidyl group from a second CDP-diacylglycerol to PG. It requires a divalent metal cation cofactor.

References:
PMID 15057822, PMID 22673903, PMID 15489334, PMID 15632090